AGORA2 Salmonella enterica subsp enterica serovar Kentucky str CDC 191: Histidine metabolism
Organism: Salmonella enterica subsp enterica serovar Kentucky str CDC 191
19 reactions and 30 genes.

1. ATP phosphoribosyltransferase (ATPPRT), EC 2.4.2.17
   ATP + 5-Phospho-alpha-D-ribose 1-diphosphate => Diphosphate + 1-(5-Phosphoribosyl)-ATP  (cytosol)
   Genes: SEKB_RS00330 or WP_000886600.1

2. phosphoribosyl-ATP pyrophosphatase (PRATPP), EC 3.6.1.31
   H2O + 1-(5-Phosphoribosyl)-ATP => H+ + Diphosphate + 1-(5-Phosphoribosyl)-AMP  (cytosol)
   Genes: SEKB_RS00365 and SEKB_RS00365

3. phosphoribosyl-AMP cyclohydrolase (PRAMPC), EC 3.5.4.19
   H2O + 1-(5-Phosphoribosyl)-AMP => 1-(5-Phosphoribosyl)-5-[(5-phosphoribosylamino)methylideneamino]imidazole-4-carboxamide  (cytosol)
   Genes: SEKB_RS00365 and SEKB_RS00365

4. 1-(5-phosphoribosyl)-5-[(5-phosphoribosylamino)methylideneamino)imidazole-4-carboxamide isomerase (PRMICI), EC 5.3.1.16
   1-(5-Phosphoribosyl)-5-[(5-phosphoribosylamino)methylideneamino]imidazole-4-carboxamide <=> 5-[(5-phospho-1-deoxyribulos-1-ylamino)methylideneamino]-1-(5-phosphoribosyl)imidazole-4-carboxamide  (cytosol)
   Genes: SEKB_RS00355

5. Imidazole-glycerol-3-phosphate synthase (IG3PS), EC 2.4.2.-
   L-glutamine + 5-[(5-phospho-1-deoxyribulos-1-ylamino)methylideneamino]-1-(5-phosphoribosyl)imidazole-4-carboxamide => 5-Amino-1-(5-Phospho-D-ribosyl)imidazole-4-carboxamide + D-erythro-1-(Imidazol-4-yl)glycerol 3-phosphate + L-glutamate + H+  (cytosol)
   Genes: (WP_000880125.1 or SEKB_RS00360) and SEKB_RS00350

6. imidazoleglycerol-phosphate dehydratase (IGPDH), EC 4.2.1.19
   D-erythro-1-(Imidazol-4-yl)glycerol 3-phosphate => H2O + 3-(Imidazol-4-yl)-2-oxopropyl phosphate  (cytosol)
   Genes: SEKB_RS00345

7. Histidinol-phosphate aminotransferase (EC 2.6.1.9) (HSTPTr)
   2-Oxoglutarate + L-Histidinol phosphate <=> L-glutamate + 3-(Imidazol-4-yl)-2-oxopropyl phosphate  (cytosol)
   Genes: unknown gene and (SEKB_RS00340 or WP_000102698.1)

8. histidinol-phosphatase (HISTP), EC 3.1.3.15
   H2O + L-Histidinol phosphate => L-Histidinol + phosphate  (cytosol)
   Genes: SEKB_RS00345

9. histidinol dehydrogenase (HISTD), EC 1.1.1.23
   H2O + L-Histidinol + 2 NAD+ => 3 H+ + L-histidine + 2 NADH  (cytosol)
   Genes: WP_000009623.1 or SEKB_RS00335

10. Histidase (HISD), EC 4.3.1.3
   L-histidine => Ammonium + Urocanate  (cytosol)
   Genes: SEKB_RS05860 or WP_001095243.1

11. Urocanase (URCN), EC 4.2.1.49
   H2O + Urocanate => 4-Imidazolone-5-propanoate  (cytosol)
   Genes: SEKB_RS05855 or WP_001115206.1

12. Imidazolonepropionase (IZPN), EC 3.5.2.7
   4-Imidazolone-5-propanoate + H2O => N-Formimidoyl-L-glutamate + H+  (cytosol)
   Genes: WP_001249475.1 or SEKB_RS05840

13. formimidoylglutamase (FGLU), EC 3.5.3.8
   N-Formimidoyl-L-glutamate + H2O + H+ => Formamide + L-glutamate  (cytosol)
   Genes: SEKB_RS05845 or SEKB_RS21820

14. Histidine Decarboxylase (HISDC), EC 4.1.1.22, 4.1.1.28
   H+ + L-histidine => CO2 + Histamine  (cytosol)
   Genes: SEKB_RS16175 or WP_001005548.1

15. L-histidinol:NAD+ oxidoreductase (HISTDOX)
   L-Histidinol + NAD+ <=> H+ + L-Histidinal + NADH  (cytosol)
   Genes: (SEKB_RS00335 or WP_000009623.1) or (WP_000009623.1 or SEKB_RS00335)

16. L-histidinal:NAD+ oxidoreductase (HISTLOX)
   H2O + L-Histidinal + NAD+ => 2 H+ + L-histidine + NADH  (cytosol)
   Genes: (SEKB_RS00335 or WP_000009623.1) or (SEKB_RS00335 or WP_000009623.1)

17. Imidazole Acetaldeyde Dehydrogenase (IMACTD), EC 1.2.1.3
   H2O + imidazole-4-acetaldehyde + NAD+ => 2 H+ + imidazol-4-ylacetate + NADH  (cytosol)
   Genes: WP_000183988.1 or WP_001097687.1 or WP_001075641.1 or SEKB_RS10320 or WP_000153505.1

18. iad[c] amidohydrolase (INHINDH), EC 3.5.1.4
   H2O + Indole-3-acetamide => indole-3-acetate + Ammonium  (cytosol)
   Genes: SEKB_RS12745

19. N-Formyl-L-aspartate amidohydrolase (NFASPAH)
   H2O + N-Formyl-L-aspartate <=> L-aspartate + Formate  (cytosol)
   Genes: SEKB_RS16790 or WP_000106464.1